One subsystem of 470565.129 (emmamglass/ProbioticsAndWomensHealth), a genome-scale metabolic model of Prevotella histicola: 18 reactions and 15 genes.
The model file names no subsystems; reactions are grouped by the subsystem or pathway that their identifiers have in BiGG, VMH, KEGG or MetaCyc, so a group may be only a fragment of its pathway.
Identifiers like pfus:ADJ77_03725 are KEGG genes, often of other species, which seem to stand in for this genome's matching genes.

1. L-Arogenate hydro-lyase (decarboxylating), EC 4.2.1.51, 4.2.1.91
   Pretyrosine + H+ → H2O + CO2 + L-Phenylalanine  (cytosol)
   Genes: pfus:ADJ77_03725

2. (1S,2R)-1-C-(Indol-3-Yl)Glycerol 3-Phosphate D-Glyceraldehyde-3-Phosphate-Lyase, EC 4.1.2.8, 4.2.1.20
   Indoleglycerol phosphate ⇌ Glyceraldehyde3-phosphate + indol  (cytosol)
   Genes: pfus:ADJ77_09740

3. L-Serine hydro-lyase (adding indoleglycerol-phosphate), EC 4.2.1.122, 4.2.1.20
   L-Serine + indol → L-Tryptophan + H2O  (cytosol)
   Genes: pfus:ADJ77_09740

4. L-arogenate:2-oxoglutarate aminotransferase, EC 2.6.1.57, 2.6.1.78
   Oxaloacetate + Pretyrosine ⇌ L-Aspartate + Prephenate  (cytosol)
   Genes: mdv:C5Q96_00430

5. Prephenate Dehydratase, EC 4.2.1.51, 4.2.1.91
   Prephenate + H+ → H2O + CO2 + Phenylpyruvate  (cytosol)
   Genes: pfus:ADJ77_03725

6. Prephenate Dehydrogenase, EC 1.3.1.12
   NAD + Prephenate → NADH + CO2 + p-hydroxyphenylpyruvate  (cytosol)
   Genes: pfus:ADJ77_03710

7. Shikimate 5-Dehydrogenase, EC 1.1.1.25, 1.1.1.282
   Shikimate + NADP ⇌ NADPH + H+ + 3-Dehydroshikimate  (cytosol)
   Genes: pmz:HMPREF0659_A6714

8. 3-DEHYDROQUINATE-DEHYDRATASE-RXN, EC 4.2.1.10
   5-Dehydroquinate ⇌ 3-Dehydroshikimate + H2O  (cytosol)
   Genes: pdn:HMPREF9137_0442

9. ATP:shikimate 3-phosphotransferase, EC 2.7.1.71
   ATP + Shikimate ⇌ ADP + H+ + 3-phosphoshikimate  (cytosol)
   Genes: pdn:HMPREF9137_0611

10. 3-Phosphoshikimate 1-Carboxyvinyltransferase, EC 2.5.1.19
   Phosphoenolpyruvate + 3-phosphoshikimate → 5-O--1-Carboxyvinyl-3-phosphoshikimate + Phosphate  (cytosol)
   Genes: elt:FGE20_03965 or pdn:HMPREF9137_0069

11. Chorismate Synthase, EC 4.2.3.5
   5-O--1-Carboxyvinyl-3-phosphoshikimate → Chorismate + Phosphate  (cytosol)
   Genes: pmz:HMPREF0659_A5519

12. Chorismate Mutase, EC 5.4.99.5
   Chorismate → Prephenate  (cytosol)
   Genes: pfus:ADJ77_03715

13. ANS, EC 4.1.3.27
   L-Glutamine + Chorismate → Anthranilate + Pyruvate + L-Glutamate + H+  (cytosol)
   Genes: pfus:ADJ77_03485

14. ANPRT, EC 2.4.2.18
   Anthranilate + PRPP → PPi + H+ + N-5-phosphoribosyl-anthranilate  (cytosol)
   Genes: daa:AKL17_1428

15. Pra Isomerase, EC 5.3.1.24
   N-5-phosphoribosyl-anthranilate ⇌ 1-(2-carboxyphenylamino)-1-deoxyribulose 5-phosphate  (cytosol)
   Genes: pmz:HMPREF0659_A5926

16. Chorismate Pyruvate-Lyase (Amino-Accepting; Anthranilate-Forming), EC 4.1.3.27
   NH3 + Chorismate → H2O + Pyruvate + H+ + Anthranilate  (cytosol)
   Genes: pfus:ADJ77_03485

17. Phosphoenolpyruvate:D-Erythrose-4-Phosphate C-(1-Carboxyvinyl)Transferase (Phosphate Hydrolysing, 2-Carboxy-2-Oxoethyl-Forming), EC 2.5.1.54, 4.1.2.15
   H2O + Phosphoenolpyruvate + D-Erythrose4-phosphate → DAHP + Phosphate  (cytosol)

18. 3-Dehydroquinate-Synthase-Rxn.D, EC 4.2.3.4
   DAHP → Phosphate + 5-Dehydroquinate  (cytosol)
   Genes: pje:CRM71_15120

Subsystem: Phenylalanine, tyrosine and tryptophan biosynthesis